# Acarbose and validamycin biosynthesis - Paenibacillus sp. FSL P4-0081
KEGG pathway paen00525
Organism: Paenibacillus sp. FSL P4-0081 (Prokaryotes > Bacteria > Bacilli > Paenibacillus)
Projected from a reference pathway through KEGG orthologs, so not all of it need apply to this organism.
Class: Metabolism > Biosynthesis of other secondary metabolites

## Reactions
D-Glucose 1-phosphate => dTDP-glucose. dTTP + D-Glucose 1-phosphate <=> Diphosphate + dTDP-glucose (R02328, EC 2.7.7.24). Catalysed by glucose-1-phosphate thymidylyltransferase: P40081_34510, P40081_31295.
dTDP-glucose => dTDP-4-oxo-6-deoxy-D-glucose. dTDP-glucose <=> dTDP-4-oxo-6-deoxy-D-glucose + H2O (R06513, EC 4.2.1.46). Catalysed by dTDP-glucose 4,6-dehydratase: P40081_34460, P40081_34500.
